Pyruvate metabolism - Streptococcus pyogenes Alab49 (serotype M53)
KEGG pathway stz00620
Organism: Streptococcus pyogenes Alab49 (serotype M53) (Prokaryotes > Bacteria > Bacilli > Streptococcus)
Derived from the reference map by orthology, which does not show that the pathway is active here.
Class: Metabolism > Carbohydrate metabolism

[Pyruvate oxidation, pyruvate => acetyl-CoA (module M00307, complete in this genome)]
1) Pyruvate + Thiamin diphosphate => 2-(alpha-Hydroxyethyl)thiamine diphosphate. Pyruvate + Thiamin diphosphate <=> 2-(alpha-Hydroxyethyl)thiamine diphosphate + CO2 (R00014, EC 1.2.4.1). Catalysed by pyruvate dehydrogenase E1 component subunit alpha: SPYALAB49_000778; pyruvate dehydrogenase E1 component subunit beta: SPYALAB49_000779.
2) 2-(alpha-Hydroxyethyl)thiamine diphosphate + Enzyme N6-(lipoyl)lysine <=> [Dihydrolipoyllysine-residue acetyltransferase] S-acetyldihydrolipoyllysine + Thiamin diphosphate (R03270, EC 1.2.4.1). Catalysed by pyruvate dehydrogenase E1 component subunit alpha: SPYALAB49_000778; pyruvate dehydrogenase E1 component subunit beta: SPYALAB49_000779.
3) [Dihydrolipoyllysine-residue acetyltransferase] S-acetyldihydrolipoyllysine <=> Acetyl-CoA + Enzyme N6-(dihydrolipoyl)lysine. Acetyl-CoA + Enzyme N6-(dihydrolipoyl)lysine <=> CoA + [Dihydrolipoyllysine-residue acetyltransferase] S-acetyldihydrolipoyllysine (R02569, EC 2.3.1.12). Catalysed by pyruvate dehydrogenase E2 component (dihydrolipoyllysine-residue acetyltransferase): SPYALAB49_000780.
  Alternative to steps 1-3: Pyruvate => Acetyl-CoA. Pyruvate + CoA + NAD+ <=> Acetyl-CoA + CO2 + NADH + H+ (R00209, EC 1.2.1.104). Catalysed by pyruvate dehydrogenase E1 component subunit alpha: SPYALAB49_000778; pyruvate dehydrogenase E1 component subunit beta: SPYALAB49_000779; dihydrolipoyl dehydrogenase: lpdA (SPYALAB49_000781); pyruvate dehydrogenase E2 component (dihydrolipoyllysine-residue acetyltransferase): SPYALAB49_000780.
4) Enzyme N6-(dihydrolipoyl)lysine <=> Enzyme N6-(lipoyl)lysine. Enzyme N6-(dihydrolipoyl)lysine + NAD+ <=> Enzyme N6-(lipoyl)lysine + NADH + H+ (R07618, EC 1.8.1.4). Catalysed by dihydrolipoyl dehydrogenase: lpdA.

[Phosphate acetyltransferase-acetate kinase pathway, acetyl-CoA => acetate (module M00579, complete in this genome)]
1) Acetyl-CoA <=> Acetyl phosphate. Acetyl-CoA + Orthophosphate <=> CoA + Acetyl phosphate (R00230, EC 2.3.1.8). Catalysed by phosphate acetyltransferase: pta (SPYALAB49_000849).
2) Acetyl phosphate <=> Acetate. ATP + Acetate <=> ADP + Acetyl phosphate (R00315, EC 2.7.2.1). Catalysed by acetate kinase: ackA (SPYALAB49_000135).

[Further reactions]
  Phosphoenolpyruvate => Oxaloacetate. Orthophosphate + Oxaloacetate <=> H2O + Phosphoenolpyruvate + CO2 (R00345, EC 4.1.1.31). Catalysed by phosphoenolpyruvate carboxylase: SPYALAB49_000536.
  Phosphoenolpyruvate => Pyruvate. ATP + Pyruvate <=> ADP + Phosphoenolpyruvate (R00200, EC 2.7.1.40). Catalysed by pyruvate kinase: pyk (SPYALAB49_000976).
  Acetyl phosphate => Acetate. Acetyl phosphate + H2O <=> Acetate + Orthophosphate (R00317, EC 3.6.1.7). Catalysed by acylphosphatase: acyP (SPYALAB49_000327).
  Acetyl-CoA + Formate <=> Pyruvate. Acetyl-CoA + Formate <=> CoA + Pyruvate (R00212, EC 2.3.1.54). Catalysed by formate C-acetyltransferase: pflB (SPYALAB49_001559).
  Acetyl-CoA => Acetoacetyl-CoA. 2 Acetyl-CoA <=> CoA + Acetoacetyl-CoA (R00238, EC 2.3.1.9). Catalysed by acetyl-CoA C-acetyltransferase: SPYALAB49_000157, SPYALAB49_000473, SPYALAB49_001385.
  (S)-Malate <=> Pyruvate. (S)-Malate + NAD+ <=> Pyruvate + CO2 + NADH + H+ (R00214, EC 1.1.1.38). Catalysed by malate dehydrogenase (oxaloacetate-decarboxylating): SPYALAB49_000831.
  Acetyl-CoA => Malonyl-CoA. ATP + Acetyl-CoA + HCO3- <=> ADP + Orthophosphate + Malonyl-CoA (R00742, EC 6.4.1.2). Catalysed by acetyl-CoA carboxylase, biotin carboxylase subunit: accC (SPYALAB49_001479); acetyl-CoA carboxylase carboxyl transferase subunit alpha: accA (SPYALAB49_001477); acetyl-CoA carboxylase carboxyl transferase subunit beta: accD (SPYALAB49_001478); acetyl-CoA carboxylase biotin carboxyl carrier protein: accB (SPYALAB49_001481).
  Phosphoenolpyruvate => Pyruvate. Nucleoside triphosphate + Pyruvate <=> NDP + Phosphoenolpyruvate (R02320, EC 2.7.1.40). Catalysed by pyruvate kinase: pyk.
  Oxaloacetate => Pyruvate. Oxaloacetate + 2 Sodium cation <=> Pyruvate + CO2 + 2 Sodium cation (R12212, EC 7.2.4.2). Catalysed by oxaloacetate decarboxylase (Na+ extruding) subunit alpha: SPYALAB49_000900; oxaloacetate decarboxylase (Na+ extruding) subunit gamma: SPYALAB49_000886; carboxybiotin decarboxylase: SPYALAB49_000888, SPYALAB49_000894.
  (S)-Lactate <=> Pyruvate. (S)-Lactate + NAD+ <=> Pyruvate + NADH + H+ (R00703, EC 1.1.1.27). Catalysed by L-lactate dehydrogenase: SPYALAB49_000870.
  Acetaldehyde <=> Acetyl-CoA. Acetaldehyde + CoA + NAD+ <=> Acetyl-CoA + NADH + H+ (R00228, EC 1.2.1.10). Catalysed by acetaldehyde dehydrogenase / alcohol dehydrogenase: adh2 (SPYALAB49_000069).
  Ethanol <=> Acetaldehyde. Ethanol + NAD+ <=> Acetaldehyde + NADH + H+ (R00754, EC 1.1.1.1). Catalysed by acetaldehyde dehydrogenase / alcohol dehydrogenase: adh2; alcohol dehydrogenase, propanol-preferring: adhA (SPYALAB49_000070).
  (R)-S-Lactoylglutathione => (R)-Lactate. (R)-S-Lactoylglutathione + H2O <=> Glutathione + (R)-Lactate (R01736, EC 3.1.2.6). Catalysed by hydroxyacylglutathione hydrolase: SPYALAB49_000565.
  (R)-S-Lactoylglutathione <=> Methylglyoxal. (R)-S-Lactoylglutathione <=> Glutathione + Methylglyoxal (R02530, EC 4.4.1.5). Catalysed by lactoylglutathione lyase: SPYALAB49_000462.

[Other genes on the map]
  pycB (SPYALAB49_000885): pyruvate carboxylase subunit

[Modules complete in this genome]
  Phosphate acetyltransferase-acetate kinase pathway, acetyl-CoA => acetate (M00579)
  Pyruvate oxidation, pyruvate => acetyl-CoA (M00307)
